Phosphatidylcholine Biosynthesis PC(18:1(9Z)/22:6(4Z,7Z,10Z,13Z,16Z,19Z)) (SMP0014445, PW015316)

Organism: Homo sapiens
Category: Metabolite Pathway / Metabolic

Description
Phosphatidylcholines (PC) are a class of phospholipids that incorporate a phosphocholine headgroup into a diacylglycerol backbone. They are the most abundant phospholipid in eukaryotic cell membranes and has both structural and signalling roles. In eukaryotes, there exist two phosphatidylcholine biosynthesis pathways: the Kennedy pathway and the methylation pathway. The Kennedy pathway begins with the direct phosphorylation of free choline into phosphocholine followed by conversion into CDP-choline and subsequently phosphatidylcholine. It is the major synthesis route in animals. The methylation pathway involves the 3 successive methylations of phosphatidylethanolamine to form phosphatidylcholine. The first reaction of the Kennedy pathway involves the cytosol-localized enzyme choline/ethanolamine kinase catalyzing the conversion of choline into phosphocholine. Second, choline-phosphate cytidylyltransferase, localized to the endoplasmic reticulum membrane, catalyzes the conversion of phosphocholine to CDP-choline. Last, choline/ethanolaminephosphotransferase catalyzes phosphatidylcholine biosynthesis from CDP-choline. It requires either magnesium or manganese ions as cofactors. A parallel Kennedy pathway forms phosphatidylethanolamine from ethanolamine - the only difference being a different enzyme, ethanolamine-phosphate cytidylyltransferase, catalyzing the second step. Phosphatidylethanolamine is also synthesized from phosphatidylserine in the mitochondrial membrane by phosphatidylserine decarboxylase. Phosphatidylethanolamine funnels into the methylation pathway in which phosphatidylethanolamine N-methyltransferase (PEMT) then catalyzes three sequential N-methylation steps to convert phosphatidylethanolamine to phosphatidylcholine. PEMT uses S-adenosyl-L-methionine as a methyl donor.

Steps
1. Ethanolamine + Adenosine triphosphate => Adenosine diphosphate + Hydrogen Ion + O-Phosphoethanolamine; enzyme: Choline kinase alpha (CHKA); EC 2.7.1.82
2. Cytidine triphosphate + O-Phosphoethanolamine => CDP-Ethanolamine + Pyrophosphate; enzyme: Ethanolamine-phosphate cytidylyltransferase (PCYT2); EC 2.7.7.14
3. DG(18:1(9Z)/22:6(4Z,7Z,10Z,13Z,16Z,19Z)/0:0) + CDP-Ethanolamine => Cytidine monophosphate + PE(18:1(9Z)/22:6(4Z,7Z,10Z,13Z,16Z,19Z)); enzyme: Choline/ethanolaminephosphotransferase 1 (CEPT1)
4. PE(18:1(9Z)/22:6(4Z,7Z,10Z,13Z,16Z,19Z)) + S-Adenosylmethionine => PE-NMe(18:1(9Z)/22:6(4Z,7Z,10Z,13Z,16Z,19Z)) + S-Adenosylhomocysteine; enzyme: Phosphatidylethanolamine N-methyltransferase (PEMT)
5. PE-NMe(18:1(9Z)/22:6(4Z,7Z,10Z,13Z,16Z,19Z)) + S-Adenosylmethionine => S-Adenosylhomocysteine + PE-NMe2(18:1(9Z)/22:6(4Z,7Z,10Z,13Z,16Z,19Z)); enzyme: Phosphatidylethanolamine N-methyltransferase (PEMT); EC 2.1.1.71
6. PE-NMe2(18:1(9Z)/22:6(4Z,7Z,10Z,13Z,16Z,19Z)) + S-Adenosylmethionine => S-Adenosylhomocysteine + PC(18:1(9Z)/22:6(4Z,7Z,10Z,13Z,16Z,19Z)); enzyme: Phosphatidylethanolamine N-methyltransferase (PEMT); EC 2.1.1.71
7. PS(18:1(9Z)/22:6(4Z,7Z,10Z,13Z,16Z,19Z)) => PE(18:1(9Z)/22:6(4Z,7Z,10Z,13Z,16Z,19Z)) + Carbon dioxide; enzyme: Phosphatidylserine decarboxylase proenzyme (PISD)
8. Choline + Adenosine triphosphate => Adenosine diphosphate + Phosphorylcholine; enzyme: Choline kinase alpha (CHKA)
9. Cytidine triphosphate + Phosphorylcholine => CDP-Choline + Pyrophosphate; enzyme: Choline-phosphate cytidylyltransferase A (PCYT1A); EC 2.7.7.15
10. DG(18:1(9Z)/22:6(4Z,7Z,10Z,13Z,16Z,19Z)/0:0) + CDP-Choline => Cytidine monophosphate + Hydrogen Ion + PC(18:1(9Z)/22:6(4Z,7Z,10Z,13Z,16Z,19Z)); enzyme: Choline/ethanolaminephosphotransferase 1 (CEPT1)

Proteins
Phosphatidylethanolamine N-methyltransferase (PEMT, Q9UBM1); Phosphatidylserine decarboxylase proenzyme (PISD, Q9UG56); Ethanolamine-phosphate cytidylyltransferase (PCYT2, Q99447); Choline/ethanolaminephosphotransferase 1 (CEPT1, Q9Y6K0); Choline kinase alpha (CHKA, P35790); Choline-phosphate cytidylyltransferase A (PCYT1A, P49585)

Metabolites
Adenosine diphosphate; Adenosine triphosphate; CDP-Choline; CDP-Ethanolamine; Carbon dioxide; Choline; Cytidine monophosphate; Cytidine triphosphate; DG(18:1(9Z)/22:6(4Z,7Z,10Z,13Z,16Z,19Z)/0:0); Ethanolamine; Hydrogen Ion; O-Phosphoethanolamine; PC(18:1(9Z)/22:6(4Z,7Z,10Z,13Z,16Z,19Z)); PE(18:1(9Z)/22:6(4Z,7Z,10Z,13Z,16Z,19Z)); PE-NMe(18:1(9Z)/22:6(4Z,7Z,10Z,13Z,16Z,19Z)); PE-NMe2(18:1(9Z)/22:6(4Z,7Z,10Z,13Z,16Z,19Z)); PS(18:1(9Z)/22:6(4Z,7Z,10Z,13Z,16Z,19Z)); Phosphorylcholine; Pyrophosphate; S-Adenosylhomocysteine; S-Adenosylmethionine

References
PMID 19915674, PMID 22791820, PMID 10893425, PMID 24387990, PMID 24387991, PMID 7918629, PMID 9083101, PMID 14702039